One subsystem of S28_minglc_871_04-11-2021 (andreas-wagner-uzh/community-assembly-2022), a genome-scale metabolic model of an organism or community that the file does not name: 3 reactions.
The model file names no subsystems; reactions are grouped by the subsystem or pathway that their identifiers have in BiGG, VMH, KEGG or MetaCyc, so a group may be only a fragment of its pathway.

1. GTP 7,8-8,9-dihydrolase (pyrophosphate-forming)
   3 H2O + GTP → PPi + for + 25drapp  (cytosol)

2. 2,5-Diamino-6-hydroxy-4-(5-phosphoribosylamino)-pyrimidine
   H2O + 25drapp → NH3 + 5apru  (cytosol)

3. CTP:riboflavin 5'-phosphotransferase
   CTP + Riboflavin → fmn + cdp  (cytosol)

Subsystem: Riboflavin metabolism